NT5052 (franciscozorrilla/melanie_screen_GEMs): Exchange and demand reactions
Organism: an organism or community that the file does not name
165 reactions.

Boundary reactions, extracellular space, both ways: (S)-Propane-1,2-diol; D-Glucose; H2O; 2-Dehydro-D-gluconate; H+; 2-Phosphoglycolate; L-Leucine; 3 Hydroxyphenylacetic acid; 3-Methylbutanoic acid; L-alanine-D-glutamate-meso-2,6-diaminoheptanedioate; 3'-UMP; L-Alanine; Chloride; 5-Methylthio-D-ribose; L-Arabinose; 4-Aminobutanoate; Acetaldehyde; Choline; Phosphate; R Acetoin; Adenosine; Inosine; Ammonium; Adenine; L-Malate; L-Asparagine; L-Cysteine; D-Alanine; L-Glutamine; Glycine; L-Threonine; L-Arginine; Allantoin; Maltose; Maltotriose; Starch n=1200 repeat units (300 repeat units amylose, 900 repeat units amylopectin, corresponds to potatoe starch); Amylose (n=300 repeat units, alpha-1,4-glc); N-Acetyl-D-glucosamine(anhydrous)N-Acetylmuramic acid; Fe3+; L-Lysine; Ornithine; L-Aspartate; Arsenite; Arsenate; Potassium; L-Proline; Butyrate (n-C4:0); Benzoate; Calcium; Cellulose (n=4 repeating units); Choline sulfate; Magnesium; Mn2+; Co2+; Zinc; Succinate; Cold adapted KDO(2)-lipid (A); CO2; Cytosine; Cu2+; O2; L-Glutamate; Cytidine; Deoxyadenosine; Deoxyinosine; Decanoate (n-C10:0); Deoxycytidine; Deoxyguanosine; Deoxyribose; DUMP; Deoxyuridine; Phosphoethanolamine KDO(2)-lipid (A); D-Galacturonate; Ethanesulfonate; Ethanol; H2; Formaldehyde; Fe2+; Fe(III)dicitrate; Enterochelin; Fe-enterobactin; Folate; Fumarate; Sn-Glycero-3-phosphoethanolamine; Glycerophosphoserine; D-Galactose; Galactomannan(n=4 repeat units mannose, alpha-1,4 man); Galactomannan (n=600 repeat units mannose, alpha-1,4 man); Galactomannan(n=6 repeat units mannose, alpha-1,4 man); Galactitol; Reduced glutathione; Glucomannan (n=4 repeat units, glc beta-1,4 man); Glucomannan (n=600 repeat units, glc beta-1,4 man); Glucomannan (n=6 repeat units, glc beta-1,4 man); D-Glucuronate; Beta-1,3/1,4-glucan (Barley, n=6, Glc beta1->3,4 Glc); Beta-1,3/1,4-glucan (Barley, n=4, Glc beta1->3,4 Glc); Glycerol 3-phosphate; Glycogen (n=1500 repeat units) (glc alpha 1,4/6 glc); Glycogen; Glycerol; 4-Amino-4-deoxy-L-arabinose modified core oligosaccharide lipid A (G. metallireducens, variant 2); Guanosine; Guanine; Hydrogen sulfide; L-Histidine; 4-Hydroxyphenylacetate; Taurine; L-Isoleucine; Indole; KDO(2)-lipid IV(A); Lactose; L-alanine-D-glutamate; KDO(2)-lipid (A); L-Lactate; Laminaribiose; Laminarin (n=30 repeat units, beta -1,3 glc); L-Lyxose; Melibiose; L-Methionine; L Methionine S oxide; L methionine R oxide; Molybdate; Undecaprenyl diphosphate; Methanesulfonate; NMN; Nitrate; Nitric oxide; Uridine; Undecaprenyl diphosphate galactose-rhamnose-mannose-abequose-acetyl; Octanoate (n-C8:0); Phenylacetic acid; Phthiocerol dimycocerosate A (Mtb); Propionate (n-C3:0); Putrescine; Pullulan (n=1200 repeat units, alpha-1,4 and alph-1,6 bounds); Sulfate; L-Valine; Raffinose; Spermidine; D-Ribose; L-Rhamnose; Salmochelin-S2-Fe-III; Salmochelin-S4-Fe-III; Salmochelin-S4; Salmochelin-SX; D-Sorbitol; Sulfur; D-tartrate; Thymidine.
Boundary reactions, extracellular space, both ways: Thiosulfate; Undecaprenyl phosphate; Xanthine; Xanthosine; Xylan (12 backbone units, 3 glcur side chain); Xylan (4 backbone units, 1 glcur side chain); Xylotriose; D-Xylose; Xylobiose.
Boundary reactions, cytosol, leaves the system: P-Cresol; 4-Hydroxy-benzyl alcohol; 5'-deoxyribose; 4-hydroxy-5-methyl-3(2H)-furanone; Lipoate (protein bound); Molybdate.